One subsystem of TBepimetabat4163Balanced (celawson87/reverseEcology), a genome-scale metabolic model of an organism or community that the file does not name: 5 reactions and 4 genes.

1. L-Citrulline:L-aspartate ligase (AMP-forming), EC 6.3.4.5
   ATP + L-Aspartate + Citrulline <-> PPi + AMP + L-Argininosuccinate  (cytoplasm)
   Genes: kb|g.236066.CDS.717

2. Acetyl-CoA:L-glutamate N-acetyltransferase, EC 2.3.1.1
   Acetyl-CoA + L-Glutamate -> H+ + CoA + N-Acetyl-L-glutamate  (cytoplasm)
   Genes: kb|g.236066.CDS.864

3. N2-Acetyl-L-ornithine:L-glutamate N-acetyltransferase, EC 2.3.1.35
   L-Glutamate + N-Acetylornithine <-> N-Acetyl-L-glutamate + Ornithine  (cytoplasm)
   Genes: kb|g.236066.CDS.864

4. ATP:N-acetyl-L-glutamate 5-phosphotransferase, EC 2.7.2.8
   H+ + ATP + N-Acetyl-L-glutamate <-> ADP + n-acetylglutamyl-phosphate  (cytoplasm)
   Genes: kb|g.236066.CDS.865

5. N-Acetyl-L-glutamate-5-semialdehyde:NADP+ 5-oxidoreductase, EC 1.2.1.38
   NADP + Phosphate + 2-Acetamido-5-oxopentanoate -> NADPH + n-acetylglutamyl-phosphate  (cytoplasm)
   Genes: kb|g.236066.CDS.863

Subsystem: Arginine Biosynthesis extended|Arginine Biosynthesis